One subsystem of Path2Models BMID000000140607, a genome-scale metabolic model of Methanococcus vannielii (strain SB / ATCC 35089 / DSM 1224): 10 reactions and 19 genes.
The model assigns no subsystems; reactions are grouped by the KEGG pathway of their KEGG reaction, so a group may be only a fragment of its pathway. Arrows are two-way because the pipeline did not curate directions.

reaction | equation | compartment | EC | gene rule | PMID
1-(5-phospho-D-ribosyl)-ATP:diphosphate phospho-alpha-D-ribosyl-transferase | ATP + 5-phosphoribosyl diphosphate <=> diphosphate(3-) + 1-(5-phospho-D-ribosyl)-ATP | intracellular | 2.4.2.17 | hisG [Mevan_0242] or MetaCyc_GI04_245_MONOMER | -
Phosphoribosyl-ATP pyrophosphohydrolase | H(+) + diphosphate(3-) + 1-(5-phosphoribosyl)-5'-AMP <=> 1-(5-phospho-D-ribosyl)-ATP + H2O | intracellular | 3.6.1.31 | hisE [Mevan_1066] or MetaCyc_GI04_1091_MONOMER | -
5-Amino-2-oxopentanoate:2-oxoglutarate aminotransferase | 3-(imidazol-4-yl)-2-oxopropyl phosphate(2-) + L-glutamate <=> L-histidinol phosphate(1-) + 2-oxoglutarate | intracellular | 2.6.1.9 | hisC [Mevan_0531] or MetaCyc_GI04_536_MONOMER | -
L-Histidinol-phosphate phosphohydrolase | L-histidinol(1+) + phosphate <=> L-histidinol phosphate(1-) + H2O | intracellular | 3.1.3.15 | MetaCyc_GI04_5_MONOMER | -
D-erythro-1-(Imidazol-4-yl)glycerol 3-phosphate hydro-lyase | 3-(imidazol-4-yl)-2-oxopropyl phosphate(2-) + H2O <=> D-erythro-1-(imidazol-4-yl)glycerol 3-phosphate(2-) | intracellular | 4.2.1.19 | hisB [Mevan_0002] or MetaCyc_GI04_5_MONOMER | -
R04558 | H(+) + D-erythro-1-(imidazol-4-yl)glycerol 3-phosphate(2-) + 5-amino-1-(5-phospho-D-ribosyl)imidazole-4-carboxamide(2-) + L-glutamate <=> 5-[(5-phospho-1-deoxy-D-ribulos-1-ylimino)methylamino]-1-(5-phospho-D-ribosyl)imidazole-4-carboxamide + L-glutamine zwitterion | intracellular | 2.4.2.-, 4.1.3.- | hisF [Mevan_1024] or hisH [Mevan_1269] or MetaCyc_GI04_1313_MONOMER | -
N-(5'-Phospho-D-ribosylformimino)-5-amino-1- (5''-phospho-D-ribosyl)-4-imidazolecarboxamide ketol-isomerase | 1-(5-phospho-D-ribosyl)-5-[(5-phospho-D-ribosylamino)methylideneamino]imidazole-4-carboxamide(4-) <=> 5-[(5-phospho-1-deoxy-D-ribulos-1-ylimino)methylamino]-1-(5-phospho-D-ribosyl)imidazole-4-carboxamide | intracellular | 5.3.1.16 | MEVAN_RS05080 [Mevan_0992] or hisA [Mevan_1405] or MetaCyc_GI04_1454_MONOMER or MetaCyc_GI04_1046_MONOMER | -
1-(5-phospho-D-ribosyl)-AMP 1,6-hydrolase | 1-(5-phospho-D-ribosyl)-5-[(5-phospho-D-ribosylamino)methylideneamino]imidazole-4-carboxamide(4-) <=> 1-(5-phosphoribosyl)-5'-AMP + H2O | intracellular | 3.5.4.19 | hisI [Mevan_1291] or MetaCyc_GI04_1335_MONOMER | -
L-histidinal:NAD+ oxidoreductase | H2O + L-histidinal + NAD(+) <=> 2 H(+) + NADH(2-) + L-histidine zwitterion | intracellular | 1.1.1.23 | hisD [Mevan_0291] or MetaCyc_GI04_295_MONOMER | -
L-Histidinol:NAD+ oxidoreductase | H(+) + NADH(2-) + L-histidinal <=> L-histidinol(1+) + NAD(+) | intracellular | 1.1.1.23 | hisD [Mevan_0291] or MetaCyc_GI04_295_MONOMER | -

Subsystem: Histidine metabolism